Reactions with no subsystem in an organism or community that the file does not name (part 2 of 2)
Subsystem of Faecimonas_intestinavium_corn_gapFilled_adapted (ParkinsonLab/Chicken_microbiome), a genome-scale metabolic model of an organism or community that the file does not name. It holds 320 reactions and 5 genes.

reaction | equation | compartment | EC | gene rule | PMID
rxn10259_c0: isoheptadecanoyl-CDPdiacylglycerol:sn-glycerol-3-phosphate 3-phosphatidyltransferase | Glycerol-3-phosphate + CDP-1,2-diisoheptadecanoylglycerol <-> CMP + Diisoheptadecanoylphosphatidylglycerophosphate | cytosol | 2.7.8.5 | - | -
rxn10265_c0: isoheptadecanoyl-Phosphatidylglycerophosphate phosphohydrolase | H2O + Diisoheptadecanoylphosphatidylglycerophosphate -> Phosphate + H+ + Diisoheptadecanoylphosphatidylglycerol | cytosol | 3.1.3.27 | - | -
rxn10238_c0: isoheptadecanoyl-phosphatidic acid phosphatase | H2O + 1,2-diisoheptadecanoyl-sn-glycerol 3-phosphate -> Phosphate + H+ + 1,2-Diisoheptadecanoyl-sn-glycerol | cytosol | 3.1.3.4 | - | -
rxn10283_c0: isoheptadecanoyl-UDP-glucosyltransferase (monoglucosyl) | UDP-glucose + 1,2-Diisoheptadecanoyl-sn-glycerol <-> UDP + Monoglucosyl-1,2 diisoheptadecanoylglycerol | cytosol | - | - | -
rxn10274_c0: isoheptadecanoyl-UDP-glucosyltransferase (diglucosyl) | UDP-glucose + Monoglucosyl-1,2 diisoheptadecanoylglycerol <-> UDP + Diglucosyl-1,2 diisoheptadecanoylglycerol | cytosol | - | - | -
rxn10206_c0: anteisoheptadecanoyl-glycerol-3-phosphate O-acyltransferase | fa12coa + Glycerol-3-phosphate -> CoA + 1-anteisoheptadecanoyl-sn-glycerol 3-phosphate | cytosol | 2.3.1.15 | - | -
rxn10215_c0: anteisoheptadecanoyl-1-acylglycerol-3-phosphate O-acyltransferase | fa12coa + 1-anteisoheptadecanoyl-sn-glycerol 3-phosphate -> H+ + CoA + 1,2-dianteisoheptadecanoyl-sn-glycerol 3-phosphate | cytosol | 2.3.1.51 | - | -
rxn10221_c0: anteisoheptadecanoyl-phosphatidate cytidylyltransferase | CTP + 1,2-dianteisoheptadecanoyl-sn-glycerol 3-phosphate <-> PPi + H+ + CDP-1,2-dianteisoheptadecanoylglycerol | cytosol | 2.7.7.41 | - | -
rxn10227_c0: anteisoheptadecanoyl-CDPdiacylglycerol-serine O-phosphatidyltransferase | L-Serine + CDP-1,2-dianteisoheptadecanoylglycerol -> 2 H+ + CMP + Dianteisoheptadecanoylphosphatidylserine | cytosol | 2.7.8.8 | - | -
rxn10233_c0: anteisoheptadecanoyl-phosphatidylserine decarboxylase | 2 H+ + Dianteisoheptadecanoylphosphatidylserine <-> CO2 + Dianteisoheptadecanoylphosphatidylethanolamine | cytosol | 4.1.1.65 | - | -
rxn10260_c0: anteisoheptadecanoyl-CDPdiacylglycerol:sn-glycerol-3-phosphate 3-phosphatidyltransferase | Glycerol-3-phosphate + CDP-1,2-dianteisoheptadecanoylglycerol <-> CMP + Dianteisoheptadecanoylphosphatidylglycerophosphate | cytosol | 2.7.8.5 | - | -
rxn10266_c0: anteisoheptadecanoyl-Phosphatidylglycerophosphate phosphohydrolase | H2O + Dianteisoheptadecanoylphosphatidylglycerophosphate -> Phosphate + H+ + Dianteisoheptadecanoylphosphatidylglycerol | cytosol | 3.1.3.27 | - | -
rxn10239_c0: anteisoheptadecanoyl-phosphatidic acid phosphatase | H2O + 1,2-dianteisoheptadecanoyl-sn-glycerol 3-phosphate -> Phosphate + H+ + 1,2-Dianteisoheptadecanoyl-sn-glycerol | cytosol | 3.1.3.4 | - | -
rxn10284_c0: anteisoheptadecanoyl-UDP-glucosyltransferase (monoglucosyl) | UDP-glucose + 1,2-Dianteisoheptadecanoyl-sn-glycerol <-> UDP + Monoglucosyl-1,2 dianteisoheptadecanoylglycerol | cytosol | - | - | -
rxn10275_c0: anteisoheptadecanoyl-UDP-glucosyltransferase (diglucosyl) | UDP-glucose + Monoglucosyl-1,2 dianteisoheptadecanoylglycerol <-> UDP + Diglucosyl-1,2 dianteisoheptadecanoylglycerol | cytosol | - | - | -
rxn00747_c0: D-glyceraldehyde-3-phosphate aldose-ketose-isomerase | Glyceraldehyde3-phosphate <-> Glycerone-phosphate | cytosol | 5.3.1.1 | - | -
rxn13812_c0: L-aspartate oxidase | FAD + Glycerone-phosphate + L-Aspartate -> 2 H2O + Phosphate + Quinolinate + FADH2 | cytosol | - | - | -
rxn13395_c0: sirohydrochlorin dehydrogenase | NADP + Precorrin 2 <-> 2 H+ + NADPH + Sirohydrochlorin | cytosol | - | - | -
rxn10577_c0: Nitrogen exchange, diffusion | N2 [extracellular space] <-> N2 [cytosol] | several | - | - | -
rxn31154_c0: Ex16 | hn [extracellular space] <-> hn [cytosol] | several | - | - | -
rxn39175_c0: TrnRxn_cpd03662 | n-Butanol [cytosol] <-> n-Butanol [extracellular space] | several | - | - | -
rxn90022_c0: Acetone diffusion | Acetone [cytosol] <-> Acetone [extracellular space] | several | - | - | -
rxn90023_c0 | 1,3-Propanediol [cytosol] <-> 1,3-Propanediol [extracellular space] | several | - | - | -
rxn00029_c0: 5-aminolevulinate hydro-lyase (adding 5-aminolevulinate and cyclizing; porphobilinogen-forming) | 2 5-Aminolevulinate -> 2 H2O + H+ + Porphobilinogen | cytosol | 4.2.1.24 | - | -
rxn00060_c0: porphobilinogen:(4-[2-carboxyethyl]-3-[carboxymethyl]pyrrol-2-yl)methyltransferase (hydrolysing) | H2O + 4 Porphobilinogen -> 4 NH3 + Hydroxymethylbilane | cytosol | 2.5.1.61, 4.3.1.8 | - | -
rxn02264_c0: Hydroxymethylbilane hydro-lyase(cyclizing) | Hydroxymethylbilane <-> H2O + UroporphyrinogenIII | cytosol | 4.2.1.75 | - | -
rxn02288_c0: Uroporphyrinogen-III carboxy-lyase | 4 H+ + UroporphyrinogenIII -> 4 CO2 + CoproporphyrinogenIII | cytosol | 4.1.1.37 | - | -
rxn00299_c0: GTP 7,8-8,9-dihydrolase | H2O + GTP -> 2 H+ + Formate + 7,8-Dihydroneopterin 3'-triphosphate | cytosol | 3.5.4.16 | - | -
rxn03167_c0: 2-Amino-4-hydroxy-6-(erythro-1,2,3-trihydroxypropyl) dihydropteridine triphosphate phosphohydrolase (alkaline optimum) | 3 H2O + 7,8-Dihydroneopterin 3'-triphosphate -> 3 Phosphate + 2 H+ + Dihydroneopterin | cytosol | 3.1.3.2, 3.1.3.1 | - | -
rxn12952_c0: Dihydroneopterin aldolase | Dihydroneopterin <-> Glycolaldehyde + 2-amino-6-(hydroxymethyl)-7,8-dihydropteridin-4-ol | cytosol | - | - | -
rxn09680_c0: Glycoaldehydye reversible transport | Glycolaldehyde [extracellular space] <-> Glycolaldehyde [cytosol] | several | - | - | -
rxn12955_c0: Dihydropteroate synthase | ABEE + 2-amino-6-(hydroxymethyl)-7,8-dihydropteridin-4-ol <-> H2O + Dihydropteroate | cytosol | - | - | -
rxn00410_c0: UTP:ammonia ligase(ADP-forming) | ATP + NH3 + UTP -> Phosphate + 2 H+ + ADP + CTP | cytosol | 6.3.4.2 | - | -
rxn03907_c0: CTP: 2-C-Methyl-D-erythritol 4-phosphate cytidylyltransferase | CTP + 2-C-methyl-D-erythritol4-phosphate <-> PPi + 4--cytidine5-diphospho-2-C-methyl-D-erythritol | cytosol | 2.7.7.60 | - | -
rxn03908_c0: ATP:4-(Cytidine 5'-diphospho)-2-C-methyl-D-erythritol 2-phosphotransferase | ATP + 4--cytidine5-diphospho-2-C-methyl-D-erythritol -> H+ + ADP + 2-phospho-4--cytidine5-diphospho-2-C-methyl-D-erythritol | cytosol | 2.7.1.148 | - | -
rxn03910_c0: 2-Phospho-4-(cytidine 5'-diphospho)-2-C-methyl-D-erythritol CMP-lyase (cyclizing) | 2-phospho-4--cytidine5-diphospho-2-C-methyl-D-erythritol -> CMP + 2-C-methyl-D-erythritol2-4-cyclodiphosphate | cytosol | 4.6.1.12 | - | -
rxn05293_c0: 2C-methyl-D-erythritol 2,4 cyclodiphosphate dehydratase | H+ + NADH + 2-C-methyl-D-erythritol2-4-cyclodiphosphate -> H2O + NAD + 1-Hydroxy-2-methyl-2-butenyl 4-diphosphate | cytosol | - | - | -
rxn04996_c0: dimethyallyl diphosphate:NADP+ oxidoreductase | H+ + NADPH + 1-Hydroxy-2-methyl-2-butenyl 4-diphosphate -> H2O + NADP + DMAPP | cytosol | 1.17.7.4, 1.17.1.2 | - | -
rxn01213_c0: Dimethylallyl-diphosphate:isopentenyl-diphosphate | Isopentenyldiphosphate + DMAPP <-> PPi + H+ + Geranyldiphosphate | cytosol | 2.5.1.1 | - | -
rxn01466_c0: Geranyl-diphosphate:isopentenyl-diphosphate geranyltrans-transferase | Isopentenyldiphosphate + Geranyldiphosphate -> PPi + H+ + Farnesyldiphosphate | cytosol | 2.5.1.10 | - | -
rxn09345_c0: Undecaprenyl diphosphate synthase | 8 Isopentenyldiphosphate + Farnesyldiphosphate -> 8 PPi + 8 H+ + Bactoprenyl diphosphate | cytosol | 2.5.1.31 | - | -
rxn08756_c0: isopentenyl-diphosphate:NAD+ oxidoreductase | H+ + NADH + 1-Hydroxy-2-methyl-2-butenyl 4-diphosphate -> H2O + NAD + Isopentenyldiphosphate | cytosol | 1.17.7.4, 1.17.1.2 | - | -
rxn10003_c0: phosphopantothenate-cysteine ligase | CTP + L-Cysteine + 4-phosphopantothenate -> Phosphate + H+ + CDP + (R)-4'-Phosphopantothenoyl-L-cysteine | cytosol | - | - | -
rxn02341_c0: N-[(R)-4'-Phosphopantothenoyl]-L-cysteine carboxy-lyase | H+ + (R)-4'-Phosphopantothenoyl-L-cysteine -> CO2 + Phosphopantetheine | cytosol | 4.1.1.36 | - | -
rxn02175_c0: ATP:pantetheine-4'-phosphate adenylyltransferase | ATP + Phosphopantetheine <-> PPi + Dephospho-CoA | cytosol | 2.7.7.3 | - | -
rxn00100_c0: ATP:dephospho-CoA 3'-phosphotransferase | ATP + Dephospho-CoA -> H+ + ADP + CoA | cytosol | 2.7.1.24 | - | -
rxn14039_c0: CTP:riboflavin 5'-phosphotransferase | CTP + Riboflavin -> H+ + FMN + CDP | cytosol | 2.7.1.161 | - | -
rxn00122_c0: ATP:FMN adenylyltransferase | ATP + FMN <-> PPi + FAD | cytosol | 2.7.7.2 | - | -
rxn00577_c0: sucrose:phosphate alpha-D-glucosyltransferase | Phosphate + Sucrose -> Glucose-1-phosphate + D-Fructose | cytosol | 2.4.1.7 | - | -
rxn00842_c0: dATP:D-fructose 6-phosphotransferase | dATP + D-Fructose -> H+ + D-fructose-6-phosphate + dADP | cytosol | 2.7.1.1 | - | -
rxn00548_c0: D-fructose-6-phosphate D-erythrose-4-phosphate-lyase (adding phosphate; acetyl-phosphate-forming) | Phosphate + D-fructose-6-phosphate -> H2O + Acetylphosphate + D-Erythrose4-phosphate | cytosol | 4.1.2.22 | - | -
rxn01332_c0: Phosphoenolpyruvate:D-erythrose-4-phosphate C-(1-carboxyvinyl)transferase (phosphate hydrolysing, 2-carboxy-2-oxoethyl-forming) | H2O + Phosphoenolpyruvate + D-Erythrose4-phosphate -> Phosphate + DAHP | cytosol | 2.5.1.54, 4.1.2.15 | - | -
rxn02212_c0: 2-Dehydro-3-deoxy-D-arabino-heptonate 7-phosphate phosphate-lyase (cyclyzing) | DAHP -> Phosphate + 5-Dehydroquinate | cytosol | 4.2.3.4, 4.6.1.3 | - | -
rxn02213_c0: 3-Dehydroquinate hydro-lyase | 5-Dehydroquinate -> H2O + 3-Dehydroshikimate | cytosol | 4.2.1.10 | - | -
rxn04662_c0: shikimate:NAD+ 3-oxidoreductase | NAD + Shikimate <-> H+ + NADH + 3-Dehydroshikimate | cytosol | 1.1.1.-, 1.1.1.282 | - | -
rxn01333_c0: sedoheptulose-7-phosphate:D-glyceraldehyde-3-phosphate glyceronetransferase | Glyceraldehyde3-phosphate + Sedoheptulose7-phosphate <-> D-fructose-6-phosphate + D-Erythrose4-phosphate | cytosol | 2.2.1.2 | - | -
rxn13141_c0: Glucosamine-6-phosphate deaminase | H2O + D-Glucosamine1-phosphate <-> NH3 + D-fructose-6-phosphate | cytosol | - | - | -
rxn00777_c0: D-ribose-5-phosphate aldose-ketose-isomerase | ribose-5-phosphate <-> D-Ribulose5-phosphate | cytosol | 5.3.1.6 | - | -
rxn01116_c0: D-Ribulose-5-phosphate 3-epimerase | D-Ribulose5-phosphate <-> D-Xylulose5-phosphate | cytosol | 5.1.3.1 | - | -
rxn15228_c0: Sedoheptulose-7-phosphate:D-glyceraldehyde-3-phosphate glycolaldehyde transferase | Glyceraldehyde3-phosphate + Sedoheptulose7-phosphate <-> D-Xylulose5-phosphate + alpha-D-Ribose 5-phosphate | cytosol | 2.2.1.1 | - | -
rxn15108_c0: ATP:D-ribose-5-phosphate diphosphotransferase | ATP + alpha-D-Ribose 5-phosphate -> H+ + AMP + PRPP | cytosol | 2.7.6.1 | - | -
rxn15112_c0: Ribose-5-phosphate:ammonia ligase (ADP-forming) | ATP + NH3 + alpha-D-Ribose 5-phosphate -> Phosphate + H+ + ADP + 5-Phosphoribosylamine | cytosol | 6.3.4.7 | - | -
rxn02895_c0: 5-Phospho-D-ribosylamine:glycine ligase (ADP-forming) | ATP + Glycine + 5-Phosphoribosylamine -> Phosphate + H+ + ADP + GAR | cytosol | 6.3.4.13 | - | -
rxn00834_c0: IMP:NAD+ oxidoreductase | H2O + NAD + IMP <-> H+ + NADH + XMP | cytosol | 1.1.1.205 | - | -
rxn00916_c0: Xanthosine-5'-phosphate:ammonia ligase (AMP-forming) | ATP + NH3 + XMP -> PPi + 3 H+ + AMP + GMP | cytosol | 6.3.5.2, 6.3.4.1 | - | -
rxn01465_c0: (S)-Dihydroorotate amidohydrolase | H2O + S-Dihydroorotate <-> H+ + N-Carbamoyl-L-aspartate | cytosol | 3.5.2.3 | - | -
rxn01018_c0: Carbamoyl-phosphate:L-aspartate carbamoyltransferase | L-Aspartate + Carbamoylphosphate <-> Phosphate + H+ + N-Carbamoyl-L-aspartate | cytosol | 2.1.3.2 | - | -
rxn01517_c0: ATP:dUMP phosphotransferase | H+ + ATP + dUMP <-> ADP + dUDP | cytosol | 2.7.4.12, 2.7.4.13, 2.7.4.9 | - | -
rxn01678_c0: ATP:dUDP phosphotransferase | ATP + dUDP <-> ADP + dUTP | cytosol | 2.7.4.6 | - | -
rxn01629_c0: (S)-4-Amino-5-oxopentanoate 4,5-aminomutase | 5-Aminolevulinate <-> L-Glutamate1-semialdehyde | cytosol | 5.4.3.8 | - | -
rxn01643_c0: L-Aspartate-4-semialdehyde:NADP+ oxidoreductase (phosphorylating) | Phosphate + NADP + L-Aspartate4-semialdehyde <-> H+ + NADPH + 4-Phospho-L-aspartate | cytosol | 1.2.1.11 | - | -
rxn00337_c0: ATP:L-aspartate 4-phosphotransferase | ATP + L-Aspartate <-> ADP + 4-Phospho-L-aspartate | cytosol | 2.7.2.4 | - | -
rxn01739_c0: ATP:shikimate 3-phosphotransferase | ATP + Shikimate -> H+ + ADP + 3-phosphoshikimate | cytosol | 2.7.1.71 | - | -
rxn11165_c0: rxn11165 | Phosphoenolpyruvate + 3-phosphoshikimate <-> Phosphate + 5-enolpyruvyl-3-phosphoshikimate | cytosol | - | - | -
rxn11038_c0: rxn11038 | 5-enolpyruvyl-3-phosphoshikimate <-> Phosphate + Chorismate | cytosol | - | - | -
rxn03840_c0: PABB | NH3 + Chorismate <-> H2O + ADC | cytosol | - | - | -
rxn03841_c0: 4-amino-4-deoxychorismate pyruvate-lyase | ADC -> H+ + Pyruvate + ABEE | cytosol | 4.1.3.38 | - | -
rxn01792_c0: Pantothenate amidohydrolase | H2O + PAN <-> beta-Alanine + Pantoate | cytosol | 3.5.1.22 | - | -
rxn03164_c0: UDP-N-acetylmuramoyl-L-alanyl-D-glutamyl-meso-2,6-diaminoheptanedioate:D-alanyl-D-alanine ligase(ADP-forming) | ATP + Ala-Ala + UDP-N-acetylmuramoyl-L-alanyl-D-gamma-glutamyl-meso-2-6-diaminopimelate -> Phosphate + H+ + ADP + UDP-N-acetylmuramoyl-L-alanyl-D-glutamyl-6-carboxy-L-lysyl-D-alanyl- D-alanine | cytosol | 6.3.2.10 | - | -
rxn05215_c0: Alanine-Sodium symporter | Na+ [extracellular space] + L-Alanine [extracellular space] <-> L-Alanine [cytosol] + Na+ [cytosol] | several | - | - | -
rxn05224_c0: Riboflavin permease | Riboflavin [extracellular space] <-> Riboflavin [cytosol] | several | - | - | -
rxn05243_c0: Branched chain amino acid:H+ symporter (Leucine) | H+ [extracellular space] + L-Leucine [extracellular space] <-> H+ [cytosol] + L-Leucine [cytosol] | several | - | - | -
rxn05244_c0: Branched chain amino acid:H+ symporter (Isoleucine) | H+ [extracellular space] + L-Isoleucine [extracellular space] <-> H+ [cytosol] + L-Isoleucine [cytosol] | several | - | - | -
rxn05299_c0: HISt2 | H+ [extracellular space] + L-Histidine [extracellular space] <-> H+ [cytosol] + L-Histidine [cytosol] | several | - | - | -
rxn05300_c0: THRt2 | H+ [extracellular space] + L-Threonine [extracellular space] <-> H+ [cytosol] + L-Threonine [cytosol] | several | - | - | -
rxn05301_c0: TYRt6 | H+ [extracellular space] + L-Tyrosine [extracellular space] <-> H+ [cytosol] + L-Tyrosine [cytosol] | several | 2.A.3.1.- | - | -
rxn05303_c0: Arginine symporter | H+ [extracellular space] + L-Arginine [extracellular space] <-> H+ [cytosol] + L-Arginine [cytosol] | several | - | - | -
rxn00395_c0: L-Arginine iminohydrolase | H2O + L-Arginine -> NH3 + Citrulline | cytosol | 3.5.3.6 | - | -
rxn01019_c0: Carbamoyl-phosphate:L-ornithine carbamoyltransferase | Ornithine + Carbamoylphosphate <-> Phosphate + H+ + Citrulline | cytosol | 2.1.3.3 | - | -
rxn00394_c0: L-Arginine amidinohydrolase | H2O + L-Arginine -> Urea + Ornithine | cytosol | 3.5.3.1 | - | -
rxn00470_c0: L-ornithine carboxy-lyase (putrescine-forming) | H+ + Ornithine -> CO2 + Putrescine | cytosol | 4.1.1.17 | - | -
rxn15947_c0: carboxyspermidine:NADP+ oxidoreductase | H+ + NADPH + Putrescine + L-Aspartate4-semialdehyde <-> H2O + NADP + (2S)-2-amino-5-[(3-aminopropyl)amino]pentanoate | cytosol | 1.5.1.-, 1.5.1.43 | - | -
rxn15949_c0: carboxyspermidine carboxy-lyase (spermidine-forming) | H+ + (2S)-2-amino-5-[(3-aminopropyl)amino]pentanoate -> CO2 + Spermidine | cytosol | 4.1.1.-, 4.1.1.96 | - | -
rxn00471_c0: L-ornithine ammonia-lyase (cyclizing; L-proline-forming) | Ornithine -> NH3 + L-Proline | cytosol | 4.3.1.12 | - | -
rxn05638_c0: L-proline transport in via proton symport | H+ [extracellular space] + L-Proline [extracellular space] <-> H+ [cytosol] + L-Proline [cytosol] | several | - | - | -
rxn05306_c0: PHEt6 | H+ [extracellular space] + L-Phenylalanine [extracellular space] <-> H+ [cytosol] + L-Phenylalanine [cytosol] | several | 2.A.3.1.- | - | -
rxn05307_c0: SERt2 | H+ [extracellular space] + L-Serine [extracellular space] <-> H+ [cytosol] + L-Serine [cytosol] | several | 2.A.42.-.- | - | -
rxn05508_c0: L-asparagine transport in via proton symport | H+ [extracellular space] + L-Asparagine [extracellular space] <-> H+ [cytosol] + L-Asparagine [cytosol] | several | - | - | -
rxn00342_c0: L-Asparagine amidohydrolase | H2O + L-Asparagine -> NH3 + L-Aspartate | cytosol | 3.5.1.1, 3.5.1.38 | - | -
rxn00346_c0: L-aspartate 1-carboxy-lyase (beta-alanine-forming) | H+ + L-Aspartate -> CO2 + beta-Alanine | cytosol | 4.1.1.11 | - | -
rxn00838_c0: IMP:L-aspartate ligase (GDP-forming) | GTP + IMP + L-Aspartate -> Phosphate + 2 H+ + GDP + Adenylosuccinate | cytosol | 6.3.4.4 | - | -
rxn05582_c0: glycine transport in/out via proton symport | H+ [extracellular space] + Glycine [extracellular space] <-> H+ [cytosol] + Glycine [cytosol] | several | 2.A.3.1.- | - | -
rxn05618_c0: manganese transport in via proton antiport | 2 H+ [cytosol] + Mn2+ [extracellular space] <-> 2 H+ [extracellular space] + Mn2+ [cytosol] | several | 2.A.55.-.- | - | -
rxn05651_c0: sulfate transport in via proton symport | 2 H+ [extracellular space] + Sulfate [extracellular space] <-> 2 H+ [cytosol] + Sulfate [cytosol] | several | 2.A.53.-.- | - | -
rxn05655_c0: sucrose transport via PEP:Pyr PTS | Phosphoenolpyruvate [cytosol] + Sucrose [extracellular space] -> Pyruvate [cytosol] + 6-Phosphosucrose [cytosol] | several | - | - | -
rxn15062_c0: UDP-glucose:D-fructose-6-phosphate 2-alpha-D-glucosyltransferase | UDP-glucose + 6-O-phosphonato-beta-D-fructofuranose <-> UDP + 6-Phosphosucrose | cytosol | 2.4.1.14 | - | -
rxn05663_c0: L-tryptophan transport in via proton symport | H+ [extracellular space] + L-Tryptophan [extracellular space] <-> H+ [cytosol] + L-Tryptophan [cytosol] | several | 2.A.3.1.- | - | -
rxn05669_c0: L-valine transport in via proton symport | H+ [extracellular space] + L-Valine [extracellular space] <-> H+ [cytosol] + L-Valine [cytosol] | several | - | - | -
rxn05693_c0: Stachyose transport in via proton symport | H+ [extracellular space] + Stachyose [extracellular space] <-> H+ [cytosol] + Stachyose [cytosol] | several | - | - | -
rxn02451_c0: 1-alpha-D-Galactosyl-myo-inositol:raffinose galactosyltransferase | Galactinol + Melitose <-> L-Inositol + Stachyose | cytosol | 2.4.1.67 | - | -
rxn00888_c0: UDP-galactose:myo-inositol 3-alpha-D-galactosyltransferase | UDP-galactose + L-Inositol <-> UDP + Galactinol | cytosol | 2.4.1.123 | - | -
rxn01738_c0: 1-alpha-D-Galactosyl-myo-inositol:sucrose 6-alpha-D-galactosyltransferase | Sucrose + Galactinol <-> L-Inositol + Melitose | cytosol | 2.4.1.82 | - | -
rxn06591_c0: L-glutamate-semialdehyde: NADP+ oxidoreductase(L-glutamyl-tRNA(Glu)-forming) | H+ + NADPH + L-Glutamyl-tRNA-Glu -> NADP + tRNA-Glu + L-Glutamate1-semialdehyde | cytosol | 1.2.1.70 | - | -
rxn08213_c0: choline transport via proton symport (periplasm) | H+ [extracellular space] + Choline [extracellular space] <-> H+ [cytosol] + Choline [cytosol] | several | - | - | -
rxn12191_c0: rxn12191 | NADP + Choline <-> H+ + NADPH + Betaine aldehyde | cytosol | 1.1.1.-, 1.1.1.1 | - | -
rxn08233_c0: Chloride/proton antiport | H+ [cytosol] + 2 Cl- [extracellular space] <-> H+ [extracellular space] + 2 Cl- [cytosol] | several | - | - | -
rxn08854_c0: Lysine transporter | H+ [extracellular space] + L-Lysine [extracellular space] <-> H+ [cytosol] + L-Lysine [cytosol] | several | - | - | -
rxn08921_c0: magnesium (Mg+2) transport in/out via proton antiport (periplasm) | 2 H+ [cytosol] + Mg [extracellular space] <-> 2 H+ [extracellular space] + Mg [cytosol] | several | - | - | -
rxn09657_c0: Thiamine transporter | H+ [extracellular space] + Thiamin [extracellular space] <-> H+ [cytosol] + Thiamin [cytosol] | several | - | - | -
rxn00440_c0: ATP:thiamine diphosphotransferase | ATP + Thiamin -> H+ + AMP + TPP | cytosol | 2.7.6.2 | - | -
rxn09690_c0: L-cysteine reversible transport via proton symport | H+ [extracellular space] + L-Cysteine [extracellular space] <-> H+ [cytosol] + L-Cysteine [cytosol] | several | - | - | -
rxn10058_c0: NAD kinase (dGTP) | NAD + dGTP -> H+ + NADP + dGDP | cytosol | 2.7.1.23 | - | -
rxn10484_c0: diaminopimelate dehydrogenase | 2 H+ + NH3 + NADPH + tetrahydrodipicolinate <-> NADP + meso-2,6-Diaminopimelate | cytosol | - | - | -
rxn10769_c0: adenosine kinase | Adenosine + dGTP -> H+ + AMP + dGDP | cytosol | - | - | -
rxn10820_c0: potassium sodium antiporter | Na+ [extracellular space] + K+ [cytosol] <-> Na+ [cytosol] + K+ [extracellular space] | several | - | - | -
rxn12510_c0: ATP:pantothenate 4'-phosphotransferase | ATP + PAN -> H+ + ADP + 4-phosphopantothenate | cytosol | 2.7.1.33 | - | -
rxn13097_c0: vitamin B6 transport (Plasma membrane) | Pyridoxol [extracellular space] <-> Pyridoxol [cytosol] | several | - | - | -
rxn01396_c0: ATP:pyridoxine 5'-phosphotransferase | ATP + Pyridoxol -> H+ + ADP + Pyridoxine phosphate | cytosol | 2.7.1.-, 2.7.1.35 | - | -
rxn09071_c0: pyridoxine 5'-phosphate oxidase (anaerboic | NAD + Pyridoxine phosphate <-> H+ + NADH + Pyridoxal phosphate | cytosol | 1.4.3.5 | - | -
rxn15298_c0: diphosphate:beta-D-fructose-6-phosphate 1-phosphotransferase | PPi + 6-O-phosphonato-beta-D-fructofuranose -> Phosphate + H+ + 1,6-di-O-phosphonato-beta-D-fructofuranose | cytosol | 2.7.1.90 | - | -
rxn90027_c0: N-acetylglucosaminidase, extracellular | H2O + N-Acetyl-beta-D-glucosaminyl-1,6-(N-acetyl-beta-D-glucosaminyl-1,3)- N-acetyl-D-galactosaminyl-R -> N-Acetyl-D-glucosamine + N-Acetyl-beta-D-glucosaminyl-1,3-N-acetyl-D-galactosaminyl-R | extracellular space | - | - | -
rxn05485_c0: N-Acetyl-D-glucosamine transport via PEP:Pyr PTS | Phosphoenolpyruvate [cytosol] + N-Acetyl-D-glucosamine [extracellular space] -> Pyruvate [cytosol] + N-Acetyl-D-glucosamine 6-phosphate [cytosol] | several | - | - | -
rxn01505_c0: N-Acetyl-D-glucosamine 1-phosphate 1,6-phosphomutase | N-Acetyl-D-glucosamine 6-phosphate <-> N-Acetyl-D-glucosamine1-phosphate | cytosol | 5.4.2.3, 2.7.5.2 | - | -
rxn00293_c0: UTP:N-acetyl-alpha-D-glucosamine-1-phosphate uridylyltransferase | UTP + N-Acetyl-D-glucosamine1-phosphate <-> PPi + UDP-N-acetylglucosamine | cytosol | 2.7.7.23 | - | -
rxn00297_c0: UDP-N-acetyl-D-glucosamine 2-epimerase | UDP-N-acetylglucosamine <-> UDP-N-acetyl-D-mannosamine | cytosol | 5.1.3.14 | - | -
rxn03852_c0: UDP-N-acetyl-D-mannosamine:N-acetyl-beta-D-glucosaminyldiphosphoundecaprenol beta-1,4-N-acetylmannosaminyltransferase | Undecaprenyl diphospho N-acetyl-glucosamine + UDP-N-acetyl-D-mannosamine <-> UDP + N-Acetyl-beta-D-mannosaminyl-1,4-N-acetyl-D- glucosaminyldiphosphoundecaprenol | cytosol | 2.4.1.187 | - | -
rxn90112_c0: Extracellular cellulose degradation | 499 H2O + cellulose -> 500 D-Glucose | extracellular space | - | - | -
rxn05226_c0: D-glucose transport via PEP:Pyr PTS | Phosphoenolpyruvate [cytosol] + D-Glucose [extracellular space] -> Pyruvate [cytosol] + D-glucose-6-phosphate [cytosol] | several | - | - | -
rxn11738_c0: 7(1)-hydroxychlorophyllide-a,NADPH:oxygen 7(1)-oxidoreductase | H+ + NADPH + O2 + 7-Hydroxychlorophyllide a -> 2 H2O + NADP + Chlorophyllide b | cytosol | 1.14.13.122 | - | -
rxn14224_c0: 7(1)-hydroxychlorophyllide-a:NADP+ oxidoreductase | NADP + 7-Hydroxychlorophyllide a <-> H+ + NADPH + Chlorophyllide b | cytosol | 1.1.1.294 | - | -
rxn13753_c0: NADH-Ubiquinone Oxidoreductase (Na+ translocating) | H+ [cytosol] + NADH [cytosol] + 2 Na+ [cytosol] + Ubiquinone-8 [cytosol] -> NAD [cytosol] + 2 Na+ [extracellular space] + Ubiquinol-8 [cytosol] | several | - | - | -
rxn01831_c0: (R)-Lactaldehyde:NAD+ oxidoreductase | NAD + D-Lactaldehyde <-> H+ + 2-Oxopropanal + NADH | cytosol | 1.1.1.21, 1.1.1.139 | - | -
rxn00877_c0: 2-Methylpropanoyl-CoA CoA-carbonylmutase | Isobutyryl-CoA <-> Butyryl-CoA | cytosol | 5.4.99.13 | - | -
rxn03242_c0: (S)-3-Hydroxydodecanoyl-CoA:NAD+ oxidoreductase | NAD + (S)-3-Hydroxydodecanoyl-CoA <-> H+ + NADH + 3-Oxododecanoyl-CoA | cytosol | 1.1.1.211, 1.1.1.35 | - | -
rxn03244_c0: (S)-Hydroxydecanoyl-CoA:NAD+ oxidoreductase | NAD + (S)-Hydroxydecanoyl-CoA <-> H+ + NADH + 3-Oxodecanoyl-CoA | cytosol | 1.1.1.211, 1.1.1.35 | - | -
rxn03247_c0: (S)-Hydroxyoctanoyl-CoA hydro-lyase | (S)-Hydroxyoctanoyl-CoA <-> H2O + (2E)-Octenoyl-CoA | cytosol | 4.2.1.17, 4.2.1.74 | - | -
rxn03250_c0: (S)-Hydroxyhexanoyl-CoA hydro-lyase | (S)-Hydroxyhexanoyl-CoA <-> H2O + (2E)-Hexenoyl-CoA | cytosol | 4.2.1.-, 4.2.1.17, 4.2.1.74 | - | -
rxn03251_c0: Hexanoyl-CoA:(acceptor) 2,3-oxidoreductase | H+ + FAD + Hexanoyl-CoA <-> FADH2 + (2E)-Hexenoyl-CoA | cytosol | 1.3.3.6, 1.3.8.1, 1.3.99.- | - | -
rxn04793_c0: trans-Hex-2-enoyl-CoA reductase | H+ + NADPH + (2E)-Hexenoyl-CoA -> NADP + Hexanoyl-CoA | cytosol | 1.3.1.38, 1.3.1.8 | - | -
rxn05150_c0: zinc transport via ABC system | H2O [cytosol] + ATP [cytosol] + Zn2+ [extracellular space] -> Phosphate [cytosol] + H+ [cytosol] + ADP [cytosol] + Zn2+ [cytosol] | several | 3.A.1.15.-, 7.2.2.s | k141_290_12045_10225 or k141_610_3416_5164 | -
rxn09388_c0: Zn2+-exporting ATPase | H2O [cytosol] + ATP [cytosol] + Zn2+ [cytosol] -> Phosphate [cytosol] + H+ [cytosol] + ADP [cytosol] + Zn2+ [extracellular space] | several | 3.6.3.5, 7.2.2.j | k141_290_12045_10225 or k141_610_3416_5164 | -
rxn09389_c0: zinc (Zn+2) transport out via proton antiport (periplasm) | Zn2+ [cytosol] + 2 H+ [extracellular space] <-> 2 H+ [cytosol] + Zn2+ [extracellular space] | several | - | - | -
rxn05166_c0: Cobalt-ABC transport | H2O [cytosol] + ATP [cytosol] + Co2+ [extracellular space] -> Phosphate [cytosol] + H+ [cytosol] + ADP [cytosol] + Co2+ [cytosol] | several | - | k141_610_3416_5164 | -
rxn08239_c0: Cobalt (Co+2) ABC transporter (periplasm) | H2O [cytosol] + ATP [cytosol] + Co2+ [cytosol] -> Phosphate [cytosol] + H+ [cytosol] + ADP [cytosol] + Co2+ [extracellular space] | several | - | k141_610_3416_5164 | -
rxn08240_c0: cobalt (Co+2) transport out via proton antiport (periplasm) | Co2+ [cytosol] + 2 H+ [extracellular space] <-> 2 H+ [cytosol] + Co2+ [extracellular space] | several | - | - | -
rxn05174_c0: nickel transport via ABC system | H2O [cytosol] + ATP [cytosol] + Ni2+ [extracellular space] -> Phosphate [cytosol] + H+ [cytosol] + ADP [cytosol] + Ni2+ [cytosol] | several | 3.6.3.24, 7.2.2.i | k141_610_3416_5164 | -
rxn08989_c0: Nickle (Ni+2) ABC transporter (periplasm) | H2O [cytosol] + ATP [cytosol] + Ni2+ [cytosol] -> Phosphate [cytosol] + H+ [cytosol] + ADP [cytosol] + Ni2+ [extracellular space] | several | - | k141_610_3416_5164 | -
rxn05513_c0: calcium efflux  via ABC system | H2O [cytosol] + ATP [cytosol] + Ca2+ [cytosol] -> Phosphate [cytosol] + H+ [cytosol] + ADP [cytosol] + Ca2+ [extracellular space] | several | 3.6.3.-, 3.6.3.8, 7.2.2.h | k141_610_3416_5164 | -
rxn10447_c0: calcium transport via ABC system | H2O [cytosol] + ATP [cytosol] + Ca2+ [extracellular space] -> Phosphate [cytosol] + H+ [cytosol] + ADP [cytosol] + Ca2+ [cytosol] | several | 3.6.3.- | k141_610_3416_5164 | -
rxn05514_c0: calcium transport in/out via proton antiporter | Ca2+ [cytosol] + 2 H+ [extracellular space] <-> 2 H+ [cytosol] + Ca2+ [extracellular space] | several | 2.A.19.-.- | - | -
rxn08188_c0: calcium / sodium antiporter (1:1) | Ca2+ [cytosol] + 3 Na+ [extracellular space] -> Ca2+ [extracellular space] + 3 Na+ [cytosol] | several | - | - | -
rxn05516_c0: Cadmium-translocating P-type ATPase | H2O [cytosol] + ATP [cytosol] + Cd2+ [cytosol] -> Phosphate [cytosol] + H+ [cytosol] + ADP [cytosol] + Cd2+ [extracellular space] | several | 3.6.3.3, 3.6.3.46, 3.A.3.-.- | k141_602_8251_6113 or k141_610_3416_5164 | -
rxn10453_c0: cadmium transport in via ABC system | H2O [cytosol] + ATP [cytosol] + Cd2+ [extracellular space] -> Phosphate [cytosol] + H+ [cytosol] + ADP [cytosol] + Cd2+ [cytosol] | several | - | k141_602_8251_6113 or k141_610_3416_5164 | -
rxn05528_c0: Copper-transporting ATPase | H2O [cytosol] + ATP [cytosol] + Cu2+ [cytosol] -> Phosphate [cytosol] + H+ [cytosol] + ADP [cytosol] + Cu2+ [extracellular space] | several | 3.6.3.-, 3.6.3.4, 3.A.3.-.- | k141_602_8251_6113 or k141_610_3416_5164 | -
rxn10481_c0: Copper transport via ABC system | H2O [cytosol] + ATP [cytosol] + Cu2+ [extracellular space] -> Phosphate [cytosol] + H+ [cytosol] + ADP [cytosol] + Cu2+ [cytosol] | several | - | k141_602_8251_6113 or k141_610_3416_5164 | -
rxn01512_c0: ATP:dTDP phosphotransferase | ATP + dTDP <-> ADP + TTP | cytosol | 2.7.4.6 | - | -
rxn01513_c0: ATP:dTMP phosphotransferase | H+ + ATP + dTMP <-> ADP + dTDP | cytosol | 2.7.4.13, 2.7.4.12 | - | -
rxn04464_c0: 5,10-methylenetetrahydrofolate,NADPH:dUMP C-methyltransferase | 5-10-Methylenetetrahydrofolate + dUMP + FADH2 -> H+ + FAD + Tetrahydrofolate + dTMP | cytosol | 2.1.1.148 | - | -
rxn07189_c0: carbon-monoxide,water:ferredoxin oxidoreductase | H2O + 2 Oxidizedferredoxin + CO <-> 3 H+ + CO2 + 2 Reducedferredoxin | cytosol | 1.2.7.4 | - | -
rxn90071_c0: methylene tetrahydrofolate reductase (bifurcating) | 2 NAD + 2 Reducedferredoxin + 5-Methyltetrahydrofolate <-> 2 NADH + 5-10-Methylenetetrahydrofolate + 2 Oxidizedferredoxin | cytosol | - | - | -
rxn90001_c0: Butyryl-CoA dehydrogenase (Etf complex) | 2 NADH + 2 Oxidizedferredoxin + Crotonyl-CoA -> 2 NAD + Butyryl-CoA + 2 Reducedferredoxin | cytosol | - | - | -